Riboflavin metabolism in an organism or community that the file does not name
Subsystem of sbicolor_plastidial_model_noOrganellar_duplicated (samseaver/omic_amn_mm), a genome-scale metabolic model of an organism or community that the file does not name. It holds 16 reactions and 11 genes.
The model file names no subsystems; reactions are grouped by the subsystem or pathway that their identifiers have in BiGG, VMH, KEGG or MetaCyc, so a group may be only a fragment of its pathway.

1. FAD nucleotidohydrolase, EC 3.6.1.18, 3.6.1.9
   FAD + H2O => FMN + AMP + 2 H+  (d0)
   Genes: Sobic.002G291300

2. ATP:FMN adenylyltransferase, EC 2.7.7.2
   ATP + FMN => PPi + FAD  (d0)
   Genes: Sobic.001G052600

3. Riboflavin-5-phosphate phosphohydrolase (acid optimum), EC 3.1.3.-, 3.1.3.102, 3.1.3.2
   H2O + FMN => Phosphate + Riboflavin  (d0)
   Genes: Sobic.009G094700

4. ATP:riboflavin 5'-phosphotransferase, EC 2.7.1.26
   ATP + Riboflavin => ADP + FMN + H+  (d0)

5. Riboflavin-5-phosphate phosphohydrolase (acid optimum), EC 3.1.3.-, 3.1.3.102, 3.1.3.2
   Phosphate + Riboflavin => H2O + FMN  (d0)

6. GTP 7,8-8,9-dihydrolase (pyrophosphate-forming), EC 3.5.4.25
   3 H2O + GTP => Formate + 2,5-Diamino-6-(5'-phosphoribosylamino)-4-pyrimidineone + PPi + 3 H+  (d0)
   Genes: Sobic.009G164300 or Sobic.007G227000 or Sobic.004G187900

7. 2,5-Diamino-6-hydroxy-4-(5-phosphoribosylamino)-pyrimidine, EC 3.5.4.26
   H2O + H+ + 2,5-Diamino-6-(5'-phosphoribosylamino)-4-pyrimidineone => NH3 + 5-Amino-6--5-phosphoribosylaminouracil  (d0)
   Genes: Sobic.001G531400 or Sobic.004G144400

8. 5-amino-6-(5-phosphoribitylamino)uracil:NADP+ 1'-oxidoreductase, EC 1.1.1.193
   5-Amino-6--5-phosphoribosylaminouracil + NADPH + H+ => 5-Amino-6--5-phosphoribitylaminouracil + NADP  (d0)

9. 5-amino-6-(5-phosphoribitylamino)uracil:NADP+ 1'-oxidoreductase, EC 1.1.1.193
   5-Amino-6--5-phosphoribitylaminouracil + NADP => 5-Amino-6--5-phosphoribosylaminouracil + NADPH + H+  (d0)
   Genes: Sobic.001G531400 or Sobic.004G144400

10. pyrimidine phosphatase, EC 3.1.3.-, 3.1.3.104
   H2O + 5-Amino-6--5-phosphoribitylaminouracil => Phosphate + 4--1-D-Ribitylamino-5-aminouracil  (d0)

11. 6,7-Dimethyl-8-(1-D-ribityl)lumazine:6,7-dimethyl-8-(1-D-ribityl), EC 2.5.1.78
   3-4-dihydroxy-2-butanone4-phosphate + 4--1-D-Ribitylamino-5-aminouracil => 2 H2O + Phosphate + H+ + 6-7-Dimethyl-8--1-D-ribityllumazine  (d0)
   Genes: Sobic.006G244700 or Sobic.001G118700

12. 6,7-Dimethyl-8-(1-D-ribityl)lumazine:6,7-dimethyl-8-(1-D-ribityl), EC 2.5.1.9
   2 6-7-Dimethyl-8--1-D-ribityllumazine + H+ => Riboflavin + 4--1-D-Ribitylamino-5-aminouracil  (d0)
   Genes: Sobic.008G118600

13. pyrimidine phosphatase, EC 3.1.3.-, 3.1.3.104
   Phosphate + 4--1-D-Ribitylamino-5-aminouracil => H2O + 5-Amino-6--5-phosphoribitylaminouracil  (d0)

14. 6,7-Dimethyl-8-(1-D-ribityl)lumazine:6,7-dimethyl-8-(1-D-ribityl), EC 2.5.1.78
   2 H2O + Phosphate + H+ + 6-7-Dimethyl-8--1-D-ribityllumazine => 3-4-dihydroxy-2-butanone4-phosphate + 4--1-D-Ribitylamino-5-aminouracil  (d0)

15. 3,4-Dihydroxy-2-butanone 4-phosphate synthase, EC 4.1.99.12
   D-Ribulose5-phosphate => Formate + H+ + 3-4-dihydroxy-2-butanone4-phosphate  (d0)
   Genes: Sobic.009G164300 or Sobic.007G227000 or Sobic.004G187900

16. ATP:FMN adenylyltransferase, EC 2.7.7.2
   PPi + FAD => ATP + FMN  (d0)

Genes: Sobic.008G118600, Sobic.002G291300, Sobic.001G052600, Sobic.009G164300, Sobic.007G227000, Sobic.004G187900, Sobic.009G094700, Sobic.001G531400, Sobic.004G144400, Sobic.006G244700, Sobic.001G118700